Fructose and mannose metabolism in Propionibacterium acnes C1
Subsystem of Path2Models BMID000000142793, a genome-scale metabolic model of Propionibacterium acnes C1. It holds 12 reactions and 18 genes.
The model assigns no subsystems; reactions are grouped by the KEGG pathway of their KEGG reaction, so a group may be only a fragment of its pathway. Arrows are two-way because the pipeline did not curate directions.

1. D-fructose-1,6-bisphosphate D-glyceraldehyde-3-phosphate-lyase (glycerone-phosphate-forming) (MNXR2184_i), EC 4.1.2.13
   D-fructofuranose 1,6-bisphosphate(4-) <=> D-glyceraldehyde 3-phosphate + glycerone phosphate  (intracellular)
   Genes: PAC1_10265 or PAC1_10325

2. D-glyceraldehyde-3-phosphate aldose-ketose-isomerase (MNXR5115_i), EC 5.3.1.1
   glycerone phosphate <=> D-glyceraldehyde 3-phosphate  (intracellular)
   Genes: PAC1_04380

3. D-Fructose 1-phosphate D-glyceraldehyde-3-phosphate-lyase (MNXR2185_i), EC 4.1.2.13
   D-glyceraldehyde + glycerone phosphate <=> D-fructofuranose 1-phosphate(2-)  (intracellular)
   Genes: PAC1_10265 or PAC1_10325

4. Protein-N(pai)-phosphohistidine:sugar N(pai)-phosphotransferase (MNXR59461_i), EC 2.7.1.69
   2 H(+) + Protein histidine + D-fructofuranose 1-phosphate(2-) <=> beta-D-fructofuranose + Protein N(pi)-phospho-L-histidine  (intracellular)
   Genes: PAC1_00770 or PAC1_11395

5. Protein-N(pai)-phosphohistidine:sugar N(pai)-phosphotransferase (MNXR35750_i), EC 2.7.1.69
   2 H(+) + Protein histidine + D-sorbitol-6-phosphate <=> D-mannitol + Protein N(pi)-phospho-L-histidine  (intracellular)
   Genes: PAC1_04855

6. Protein-N(pai)-phosphohistidine:sugar N(pai)-phosphotransferase (MNXR16296_i), EC 2.7.1.69
   2 H(+) + D-glucitol 6-phosphate + Protein histidine <=> D-glucitol + Protein N(pi)-phospho-L-histidine  (intracellular)
   Genes: PAC1_01825 or PAC1_07815 or PAC1_07820 or PAC1_07825

7. ATP:D-fructose 1-phosphotransferase (MNXR20480_i), EC 2.7.1.3
   H(+) + ADP + D-fructofuranose 1-phosphate(2-) <=> beta-D-fructofuranose + ATP  (intracellular)
   Genes: PAC1_00770 or PAC1_11395

8. ATP:D-fructose-6-phosphate 1-phosphotransferase (MNXR39694_i), EC 2.7.1.11
   H(+) + D-fructofuranose 1,6-bisphosphate(4-) + ADP <=> ATP + beta-D-fructofuranose 6-phosphate(2-)  (intracellular)
   Genes: PAC1_00465 or PAC1_00775 or PAC1_11555

9. D-mannose-6-phosphate aldose-ketose-isomerase (MNXR35641_i), EC 5.3.1.8
   beta-D-fructofuranose 6-phosphate(2-) <=> D-mannopyranose 6-phosphate(2-)  (intracellular)
   Genes: PAC1_00045 or PAC1_02300

10. diphosphate:D-fructose-6-phosphate 1-phosphotransferase (MNXR39690_i), EC 2.7.1.90
   H(+) + D-fructofuranose 1,6-bisphosphate(4-) + phosphate <=> diphosphate(3-) + beta-D-fructofuranose 6-phosphate(2-)  (intracellular)
   Genes: PAC1_05705 or PAC1_00465 or PAC1_00775 or PAC1_11555

11. D-Fructose-1,6-bisphosphate 1-phosphohydrolase (MNXR39683_i), EC 3.1.3.11
   H2O + D-fructofuranose 1,6-bisphosphate(4-) <=> beta-D-fructofuranose 6-phosphate(2-) + phosphate  (intracellular)
   Genes: PAC1_00465 or PAC1_00775 or PAC1_11555

12. L-fucose aldose-ketose-isomerase (MNXR2192_i), EC 5.3.1.25, 5.3.1.3
   L-fuculose <=> L-fucose  (intracellular)
   Genes: PAC1_03170 or PAC1_03175